Fatty Acid Biosynthesis FASII in Thermotoga maritima MSB8
Subsystem of Thermotoga maritima MSB8 SEED model (ModelSEED/ProjectNotebooks), a genome-scale metabolic model of Thermotoga maritima MSB8. It holds 25 reactions and 8 genes.

1. (3R)-3-Hydroxydecanoyl-[acyl-carrier-protein]:NADP+ oxidoreductase, EC 1.1.1.100
   NADP + (R)-3-Hydroxydecanoyl-[acyl-carrier protein] <-> NADPH + H+ + 3-oxodecanoyl-acp  (cytosol)
   Genes: peg.1158

2. (3R)-3-Hydroxybutanoyl-[acyl-carrier-protein] hydro-lyase, EC 2.3.1.85
   (R)-3-Hydroxydecanoyl-[acyl-carrier protein] <-> H2O + (2E)-Decenoyl-[acp]  (cytosol)
   Genes: peg.794

3. (3R)-3-Hydroxybutanoyl-[acyl-carrier-protein] hydro-lyase, EC 2.3.1.85
   D-3-Hydroxyhexanoyl-[acp] <-> H2O + (2E)-Hexenoyl-[acp]  (cytosol)
   Genes: peg.794

4. (3R)-3-Hydroxypalmitoyl-[acyl-carrier-protein] hydro-lyase, EC 2.3.1.85
   R-3-hydroxypalmitoyl-acyl-carrierprotein- <-> H2O + (2E)-Hexadecenoyl-[acp]  (cytosol)
   Genes: peg.794

5. (3R)-3-Hydroxybutanoyl-[acyl-carrier-protein] hydro-lyase, EC 4.2.1.58
   (R)-3-Hydroxybutanoyl-[acyl-carrier protein] <-> H2O + But-2-enoyl-[acyl-carrier protein]  (cytosol)
   Genes: peg.794

6. (3R)-3-Hydroxyoctanoyl-[acyl-carrier-protein]:NADP+ oxidoreductase, EC 1.1.1.100
   NADP + (R)-3-Hydroxyoctanoyl-[acyl-carrier protein] <-> NADPH + H+ + 3-oxooctanoyl-acp  (cytosol)
   Genes: peg.1158

7. (3R)-3-Hydroxydodecanoyl-[acyl-carrier-protein]:NADP+ oxidoreductase, EC 1.1.1.100
   NADP + D-3-Hydroxydodecanoyl-[acp] <-> NADPH + H+ + 3-oxododecanoyl-acp  (cytosol)
   Genes: peg.1158

8. (3R)-3-Hydroxypalmitoyl-[acyl-carrier-protein] hydro-lyase, EC 2.3.1.85
   HMA <-> H2O + (2E)-Tetradecenoyl-[acp]  (cytosol)
   Genes: peg.794

9. (3R)-3-Hydroxybutanoyl-[acyl-carrier-protein] hydro-lyase, EC 2.3.1.85
   (R)-3-Hydroxyoctanoyl-[acyl-carrier protein] <-> H2O + (2E)-Octenoyl-[acp]  (cytosol)
   Genes: peg.794

10. CoA:apo-[acyl-carrier-protein] pantetheinephosphotransferase, EC 2.7.8.7
   CoA + apo-ACP <-> Adenosine 3-5-bisphosphate + ACP  (cytosol)
   Genes: peg.685

11. malonyl-ACP:[acyl-carrier-protein] transferase, EC 2.3.1.0
   Malonyl-CoA + ACP <-> CoA + Malonyl-acyl-carrierprotein-  (cytosol)
   Genes: peg.791

12. Acyl-[acyl-carrier-protein]:malonyl-[acyl-carrier-protein], EC 2.3.1.41
   H+ + Malonyl-acyl-carrierprotein- + Acetyl-ACP -> CO2 + Acetoacetyl-ACP + ACP  (cytosol)
   Genes: peg.795

13. (3R)-3-Hydroxybutanoyl-[acyl-carrier protein]:NADP+ oxidoreductase, EC 1.1.1.100
   NADP + (R)-3-Hydroxybutanoyl-[acyl-carrier protein] <-> NADPH + H+ + Acetoacetyl-ACP  (cytosol)
   Genes: peg.1158

14. Decanoyl-[acyl-carrier protein]:malonyl-[acyl-carrier-protein], EC 2.3.1.41
   H+ + Decanoyl-ACP + Malonyl-acyl-carrierprotein- -> CO2 + 3-oxododecanoyl-acp + ACP  (cytosol)
   Genes: peg.795

15. butyryl-[acyl-carrier protein]:malonyl-[acyl-carrier-protein], EC 2.3.1.41
   H+ + Butyryl-ACP + Malonyl-acyl-carrierprotein- -> CO2 + 3-Oxohexanoyl-[acp] + ACP  (cytosol)
   Genes: peg.795

16. (3R)-3-Hydroxyhexanoyl-[acyl-carrier-protein]:NADP+ oxidoreductase, EC 1.1.1.100
   NADP + D-3-Hydroxyhexanoyl-[acp] <-> NADPH + H+ + 3-Oxohexanoyl-[acp]  (cytosol)
   Genes: peg.1158

17. Tetradecanoyl-[acyl-carrier protein]:malonyl-[acyl-carrier-protein], EC 2.3.1.41
   H+ + Myristoyl-ACP + Malonyl-acyl-carrierprotein- -> CO2 + 3-oxohexadecanoyl-acp + ACP  (cytosol)
   Genes: peg.795

18. (3R)-3-Hydroxypalmitoyl-[acyl-carrier-protein]:NADP+ oxidoreductase, EC 1.1.1.100
   NADP + R-3-hydroxypalmitoyl-acyl-carrierprotein- <-> NADPH + H+ + 3-oxohexadecanoyl-acp  (cytosol)
   Genes: peg.1158

19. hexanoyl-[acyl-carrier protein]:malonyl-[acyl-carrier-protein], EC 2.3.1.41
   H+ + Hexanoyl-ACP + Malonyl-acyl-carrierprotein- -> CO2 + 3-oxooctanoyl-acp + ACP  (cytosol)
   Genes: peg.795

20. dodecanoyl-[acyl-carrier-protein]:malonyl-[acyl-carrier-protein], EC 2.3.1.41
   H+ + Dodecanoyl-ACP + Malonyl-acyl-carrierprotein- -> CO2 + 3-oxotetradecanoyl-acp + ACP  (cytosol)
   Genes: peg.795

21. (3R)-3-Hydroxytetradecanoyl-[acyl-carrier-protein]:NADP+, EC 1.1.1.100
   NADP + HMA <-> NADPH + H+ + 3-oxotetradecanoyl-acp  (cytosol)
   Genes: peg.1158

22. Octanoyl-[acyl-carrier protein]:malonyl-[acyl-carrier-protein], EC 2.3.1.41
   H+ + Octanoyl-ACP + Malonyl-acyl-carrierprotein- -> CO2 + 3-oxodecanoyl-acp + ACP  (cytosol)
   Genes: peg.795

23. (3R)-3-Hydroxybutanoyl-[acyl-carrier-protein] hydro-lyase, EC 2.3.1.85
   D-3-Hydroxydodecanoyl-[acp] <-> H2O + (2E)-Dodecenoyl-[acp]  (cytosol)
   Genes: peg.794

24. Acetyl-CoA:carbon-dioxide ligase (ADP-forming), EC 6.4.1.2
   Acetyl-CoA + Carboxybiotin-carboxyl-carrier protein <-> Malonyl-CoA + Holo-[carboxylase]  (cytosol)
   Genes: peg.709

25. biotin-carboxyl-carrier-protein:carbon-dioxide ligase (ADP-forming), EC 6.3.4.14
   ATP + H2CO3 + Holo-[carboxylase] <-> ADP + Phosphate + H+ + Carboxybiotin-carboxyl-carrier protein  (cytosol)
   Genes: peg.223 and peg.710

Genes: peg.795, peg.1158, peg.794, peg.709, peg.685, peg.223, peg.710, peg.791